One subsystem of lane122s000600_bin.3.p (franciscozorrilla/soil_auxo), a genome-scale metabolic model of an organism or community that the file does not name: 83 reactions and 59 genes.
The model file names no subsystems; reactions are grouped by the subsystem or pathway that their identifiers have in BiGG, VMH, KEGG or MetaCyc, so a group may be only a fragment of its pathway.

1. 4-amino-4-deoxychorismate synthase, EC 2.6.1.85
   Chorismate + L-Glutamine -> 4-amino-4-deoxychorismate + L-Glutamate  (cytosol)
   Genes: NODE_39_length_8905_cov_2_354214_6 or (NODE_122_length_6089_cov_2_460912_8 and NODE_39_length_8905_cov_2_354214_6)

2. 4-aminobenzoate synthase, EC 4.1.3.38
   4-amino-4-deoxychorismate -> 4-Aminobenzoate + H+ + Pyruvate  (cytosol)
   Genes: NODE_197_length_4561_cov_2_187779_3

3. Dihydropteroate synthase, EC 2.5.1.15
   4-Aminobenzoate + 6-hydroxymethyl-dihydropterin pyrophosphate -> Dihydropteroate + Diphosphate  (cytosol)

4. Dihydrofolate synthase, EC 6.3.2.12, 6.3.2.17
   ATP + Dihydropteroate + L-Glutamate -> ADP + 7,8-Dihydrofolate + H+ + Phosphate  (cytosol)
   Genes: NODE_283_length_3512_cov_2_098690_4

5. Dihydrofolate reductase, EC 1.5.1.3
   7,8-Dihydrofolate + H+ + NADPH <-> NADP+ + 5,6,7,8-Tetrahydrofolate  (cytosol)
   Genes: NODE_405_length_2502_cov_2_383505_2

6. 1-deoxy-D-xylulose 5-phosphate synthase, EC 2.2.1.7
   Glyceraldehyde 3-phosphate + H+ + Pyruvate -> CO2 + 1-deoxy-D-xylulose 5-phosphate  (cytosol)
   Genes: NODE_26_length_10061_cov_2_366587_4 or NODE_26_length_10061_cov_2_366587_5

7. 1-deoxy-D-xylulose reductoisomerase, EC 1.1.1.267
   1-deoxy-D-xylulose 5-phosphate + H+ + NADPH -> 2-C-methyl-D-erythritol 4-phosphate + NADP+  (cytosol)

8. 2-C-methyl-D-erythritol 4-phosphate cytidylyltransferase, EC 2.7.7.60
   2-C-methyl-D-erythritol 4-phosphate + CTP + H+ -> 4-(cytidine 5'-diphospho)-2-C-methyl-D-erythritol + Diphosphate  (cytosol)
   Genes: NODE_241_length_3885_cov_1_512342_5 or NODE_7_length_15561_cov_2_397055_6

9. 4-(cytidine 5'-diphospho)-2-C-methyl-D-erythritol kinase, EC 2.7.1.148
   4-(cytidine 5'-diphospho)-2-C-methyl-D-erythritol + ATP -> 2-phospho-4-(cytidine 5'-diphospho)-2-C-methyl-D-erythritol + ADP + H+  (cytosol)

10. 2-C-methyl-D-erythritol 2,4-cyclodiphosphate synthase, EC 4.6.1.12
   2-phospho-4-(cytidine 5'-diphospho)-2-C-methyl-D-erythritol -> 2-C-methyl-D-erythritol 2,4-cyclodiphosphate + CMP  (cytosol)
   Genes: NODE_243_length_3857_cov_2_219048_2

11. Pyridoxine 5'-phosphate synthase
   1-deoxy-D-xylulose 5-phosphate + NAD+ + O-Phospho-4-hydroxy-L-threonine -> CO2 + 2 H2O + H+ + NADH + Pyridoxine 5'-phosphate + Phosphate  (cytosol)
   Genes: NODE_161_length_5262_cov_2_170492_7 and NODE_39_length_8905_cov_2_354214_9

12. Pyridoxine 5'-phosphate oxidase (anaerboic
   NAD+ + Pyridoxine 5'-phosphate -> H+ + NADH + Pyridoxal 5'-phosphate  (cytosol)

13. Thiazole phosphate synthesis
   ATP + L-Cysteine + 1-deoxy-D-xylulose 5-phosphate + L-Tyrosine -> 4-Hydroxy-benzyl alcohol + 4-Methyl-5-(2-phosphoethyl)-thiazole + L-Alanine + AMP + CO2 + H2O + H+ + Diphosphate  (cytosol)
   Genes: NODE_330_length_3029_cov_2_242209_2

14. Thiamine-phosphate diphosphorylase, EC 2.5.1.3
   2-Methyl-4-amino-5-hydroxymethylpyrimidine diphosphate + 4-Methyl-5-(2-phosphoethyl)-thiazole + H+ -> Diphosphate + Thiamin monophosphate  (cytosol)
   Genes: NODE_414_length_2395_cov_1_877912_2

15. Thiamine-phosphate kinase, EC 2.7.4.16
   ATP + Thiamin monophosphate -> ADP + Thiamine diphosphate  (cytosol)

16. Glutamyl-tRNA synthetase, EC 6.1.1.17, 6.1.1.24
   ATP + L-Glutamate + TRNA (Glu) -> AMP + L-Glutamyl-tRNA(Glu) + Diphosphate  (cytosol)
   Genes: NODE_412_length_2405_cov_1_665808_1 or NODE_95_length_6869_cov_2_638251_3

17. Glutamyl-tRNA reductase, EC 1.2.1.70
   L-Glutamyl-tRNA(Glu) + H+ + NADPH -> L-Glutamate 1-semialdehyde + NADP+ + TRNA (Glu)  (cytosol)

18. Glutamate-1-semialdehyde aminotransferase, EC 5.4.3.8
   L-Glutamate 1-semialdehyde <-> 5-Amino-4-oxopentanoate  (cytosol)
   Genes: NODE_118_length_6176_cov_2_162978_7

19. Porphobilinogen synthase, EC 4.2.1.24
   2 5-Amino-4-oxopentanoate -> 2 H2O + H+ + Porphobilinogen  (cytosol)
   Genes: NODE_43_length_8813_cov_2_637935_14 or NODE_540_length_1570_cov_1_219692_2

20. Hydroxymethylbilane synthase, EC 2.5.1.61, 4.3.1.8
   H2O + 4 Porphobilinogen -> Hydroxymethylbilane + 4 Ammonium  (cytosol)

21. Uroporphyrinogen-III synthase, EC 4.2.1.75
   Hydroxymethylbilane -> H2O + Uroporphyrinogen III  (cytosol)

22. Uroporphyrinogen decarboxylase (uroporphyrinogen III), EC 4.1.1.37
   4 H+ + Uroporphyrinogen III -> 4 CO2 + Coproporphyrinogen III  (cytosol)

23. Coproporphyrinogen oxidase (O2 required), EC 1.3.3.3
   Coproporphyrinogen III + 2 H+ + O2 -> 2 CO2 + 2 H2O + Protoporphyrinogen IX  (cytosol)
   Genes: NODE_12_length_12909_cov_2_437578_13 or NODE_173_length_5057_cov_2_412851_6

24. Protoporphyrinogen oxidase (aerobic), EC 1.3.3.4
   1.5 O2 + Protoporphyrinogen IX -> 3 H2O + Protoporphyrin  (cytosol)
   Genes: NODE_423_length_2343_cov_1_364960_1

25. Ferrochelatase, EC 4.99.1.1
   Fe2+ + Protoporphyrin -> 2 H+ + Protoheme  (cytosol)
   Genes: NODE_106_length_6475_cov_2_594405_3

26. O-Phospho-4-hydroxy-L-threonine:2-oxoglutarate aminotransferase, EC 2.6.1.52
   L-Glutamate + 2-Oxo-3-hydroxy-4-phosphobutanoate <-> 2-Oxoglutarate + O-Phospho-4-hydroxy-L-threonine  (cytosol)

27. 2-succinyl-5-enolpyruvyl-6-hydroxy-3-cyclohexene-1-carboxylate synthase, EC 2.2.1.9
   2-Oxoglutarate + H+ + Isochorismate -> 2-succinyl-5-enolpyruvyl-6-hydroxy-3-cyclohexene-1-carboxylate + CO2  (cytosol)

28. 2-succinyl-6-hydroxy-2,4-cyclohexadiene 1-carboxylate synthase, EC 4.2.99.20
   2-succinyl-5-enolpyruvyl-6-hydroxy-3-cyclohexene-1-carboxylate -> 2-Succinyl-6-hydroxy-2,4-cyclohexadiene-1-carboxylate + Pyruvate  (cytosol)
   Genes: NODE_110_length_6400_cov_2_601297_4

29. O-succinylbenzoate-CoA synthase, EC 4.2.1.113
   2-Succinyl-6-hydroxy-2,4-cyclohexadiene-1-carboxylate -> H2O + O-Succinylbenzoate  (cytosol)

30. O-succinylbenzoate-CoA ligase, EC 6.2.1.26
   ATP + CoA + O-Succinylbenzoate -> AMP + Diphosphate + O-Succinylbenzoyl-CoA  (cytosol)

31. Naphthoate synthase, EC 4.1.3.36
   O-Succinylbenzoyl-CoA -> CoA + 1,4-Dihydroxy-2-naphthoate  (cytosol)

32. Aspartate 1-decarboxylase, EC 4.1.1.11, 4.1.1.15
   L-Aspartate + H+ -> Beta-Alanine + CO2  (cytosol)
   Genes: NODE_35_length_9395_cov_2_489161_9

33. Pantothenate synthase, EC 6.3.2.1
   Beta-Alanine + ATP + (R)-Pantoate -> AMP + H+ + (R)-Pantothenate + Diphosphate  (cytosol)
   Genes: NODE_35_length_9395_cov_2_489161_10

34. Pantothenate kinase, EC 2.7.1.33
   ATP + (R)-Pantothenate -> D-4'-Phosphopantothenate + ADP + H+  (cytosol)
   Genes: NODE_33_length_9565_cov_2_568613_3

35. 3,4-Dihydroxy-2-butanone-4-phosphate synthase, EC 4.1.99.12
   D-Ribulose 5-phosphate -> 3,4-dihydroxy-2-butanone 4-phosphate + Formate  (cytosol)

36. Riboflavin synthase, EC 2.5.1.78, 2.5.1.9
   4-(1-D-Ribitylamino)-5-aminouracil + 3,4-dihydroxy-2-butanone 4-phosphate -> 6,7-Dimethyl-8-(1-D-ribityl)lumazine + 2 H2O + Phosphate  (cytosol)
   Genes: NODE_64_length_7793_cov_2_107050_10

37. Riboflavin synthase, EC 2.5.1.9
   2 6,7-Dimethyl-8-(1-D-ribityl)lumazine -> 4-(1-D-Ribitylamino)-5-aminouracil + Riboflavin C17H20N4O6  (cytosol)
   Genes: NODE_64_length_7793_cov_2_107050_10

38. Riboflavin kinase, EC 2.7.1.26
   ATP + Riboflavin C17H20N4O6 -> ADP + FMN C17H19N4O9P + H+  (cytosol)
   Genes: NODE_120_length_6151_cov_2_088080_2

39. FMN adenylyltransferase, EC 2.7.7.2
   ATP + FMN C17H19N4O9P + H+ -> FAD + Diphosphate  (cytosol)
   Genes: NODE_120_length_6151_cov_2_088080_2

40. 1-hydroxy-2-methyl-2-(E)-butenyl 4-diphosphate reductase (dmpp), EC 1.17.1.2
   1-hydroxy-2-methyl-2-(E)-butenyl 4-diphosphate + H+ + NADH -> Dimethylallyl diphosphate + H2O + NAD+  (cytosol)
   Genes: NODE_15_length_11850_cov_2_233331_12 or NODE_456_length_2118_cov_1_537482_1

41. Dimethylallyltranstransferase, EC 2.5.1.1
   Dimethylallyl diphosphate + Isopentenyl diphosphate -> Geranyl diphosphate + Diphosphate  (cytosol)
   Genes: NODE_446_length_2171_cov_1_965138_2

42. Geranyltranstransferase, EC 2.5.1.10
   Geranyl diphosphate + Isopentenyl diphosphate -> Farnesyl diphosphate + Diphosphate  (cytosol)
   Genes: NODE_446_length_2171_cov_1_965138_2

43. Octaprenyl pyrophosphate synthase, EC 2.5.1.90
   Farnesyl diphosphate + 5 Isopentenyl diphosphate -> All-trans-Octaprenyl diphosphate + 5 Diphosphate  (cytosol)
   Genes: NODE_446_length_2171_cov_1_965138_2

44. Hydroxybenzoate octaprenyltransferase, EC 2.5.1.39
   4-Hydroxybenzoate + All-trans-Octaprenyl diphosphate -> 3-Octaprenyl-4-hydroxybenzoate + Diphosphate  (cytosol)

45. Octaprenyl-hydroxybenzoate decarboxylase, EC 4.1.1.98
   3-Octaprenyl-4-hydroxybenzoate + H+ -> 2-Octaprenylphenol + CO2  (cytosol)

46. 2-Octaprenylphenol hydroxylase
   2-Octaprenylphenol + 0.5 O2 -> 2-Octaprenyl-6-hydroxyphenol  (cytosol)

47. Undecaprenyl diphosphate synthase, EC 2.5.1.31
   Farnesyl diphosphate + 8 Isopentenyl diphosphate + H+ -> 8 Diphosphate + Undecaprenyl diphosphate  (cytosol)
   Genes: NODE_191_length_4726_cov_1_948161_4 or NODE_466_length_2062_cov_2_352141_2

48. Erythrose 4-phosphate dehydrogenase, EC 1.2.1.72
   D-Erythrose 4-phosphate + H2O + NAD+ <-> 4-Phospho-D-erythronate + 2 H+ + NADH  (cytosol)
   Genes: NODE_216_length_4341_cov_2_334193_2 or NODE_603_length_1173_cov_1_530109_2

49. Erythronate 4-phosphate (4per) dehydrogenase, EC 1.1.1.290
   4-Phospho-D-erythronate + NAD+ <-> H+ + NADH + 2-Oxo-3-hydroxy-4-phosphobutanoate  (cytosol)
   Genes: NODE_184_length_4908_cov_2_141172_2

50. GDP diphosphokinase, EC 2.7.6.5
   ATP + GDP -> AMP + H+ + Guanosine 3',5'-bis(diphosphate)  (cytosol)
   Genes: NODE_453_length_2133_cov_1_453307_3

51. Guanosine-3',5'-bis(diphosphate) 3'-diphosphatase, EC 3.1.7.2
   H2O + Guanosine 3',5'-bis(diphosphate) -> GDP + Diphosphate  (cytosol)
   Genes: NODE_453_length_2133_cov_1_453307_3

52. Glutathione oxidoreductase, EC 1.8.1.7
   Oxidized glutathione + H+ + NADPH <-> 2 Reduced glutathione + NADP+  (cytosol)

53. Glutathione hydralase (periplasmic), EC 3.4.19.13
   Reduced glutathione + H2O -> Cys Gly + L-Glutamate  (periplasm)
   Genes: NODE_460_length_2103_cov_1_496545_2

54. GTP cyclohydrolase I, EC 3.5.4.16
   GTP + H2O -> 2-Amino-4-hydroxy-6-(erythro-1,2,3-trihydroxypropyl)dihydropteridine triphosphate + Formate + H+  (cytosol)
   Genes: NODE_107_length_6430_cov_2_154730_7

55. Dihydroneopterin triphosphate pyrophosphatase, EC 3.6.1.67
   2-Amino-4-hydroxy-6-(erythro-1,2,3-trihydroxypropyl)dihydropteridine triphosphate + H2O -> Dihydroneopterin monophosphate + H+ + Diphosphate  (cytosol)
   Genes: NODE_197_length_4561_cov_2_187779_1 or NODE_402_length_2511_cov_1_835661_3

56. Dihydroneopterin monophosphate dephosphorylase, EC 3.6.1.-
   Dihydroneopterin monophosphate + H2O -> Dihydroneopterin + Phosphate  (cytosol)
   Genes: NODE_402_length_2511_cov_1_835661_3

57. Dihydroneopterin aldolase reversible, EC 4.1.2.25
   Dihydroneopterin <-> 6-hydroxymethyl dihydropterin + Glycolaldehyde  (cytosol)

58. 6-hydroxymethyl-dihydropterin pyrophosphokinase, EC 2.7.6.3
   6-hydroxymethyl dihydropterin + ATP -> 6-hydroxymethyl-dihydropterin pyrophosphate + AMP + H+  (cytosol)
   Genes: NODE_121_length_6131_cov_2_575983_2 or NODE_394_length_2575_cov_2_038431_4

59. GTP cyclohydrolase II (25drapp), EC 3.5.4.25
   GTP + 3 H2O -> 2,5-Diamino-6-(ribosylamino)-4-(3H)-pyrimidinone 5'-phosphate + Formate + 2 H+ + Diphosphate  (cytosol)

60. Diaminohydroxyphosphoribosylaminopryrimidine deaminase (25drapp), EC 3.5.4.26
   2,5-Diamino-6-(ribosylamino)-4-(3H)-pyrimidinone 5'-phosphate + H2O + H+ -> 5-Amino-6-(5'-phosphoribosylamino)uracil + Ammonium  (cytosol)
   Genes: NODE_26_length_10061_cov_2_366587_10

61. 5-amino-6-(5-phosphoribosylamino)uracil reductase, EC 1.1.1.193
   5-Amino-6-(5'-phosphoribosylamino)uracil + H+ + NADPH -> 5-Amino-6-(5'-phosphoribitylamino)uracil + NADP+  (cytosol)
   Genes: NODE_26_length_10061_cov_2_366587_10

62. Pyrimidine phosphatase, EC 3.1.3.-, 3.1.3.104
   5-Amino-6-(5'-phosphoribitylamino)uracil + H2O -> 4-(1-D-Ribitylamino)-5-aminouracil + Phosphate  (cytosol)

63. GTP diphosphokinase, EC 2.7.6.5
   ATP + GTP -> AMP + Guanosine 3'-diphosphate 5'-triphosphate + H+  (cytosol)
   Genes: NODE_453_length_2133_cov_1_453307_3

64. Guanosine 3'-diphosphate 5'-triphosphate 3'-diphosphatase, EC 3.1.7.2
   Guanosine 3'-diphosphate 5'-triphosphate + H2O -> GTP + Diphosphate  (cytosol)
   Genes: NODE_453_length_2133_cov_1_453307_3

65. Guanosine-5'-triphosphate,3'-diphosphate diphosphatase, EC 3.6.1.11, 3.6.1.40
   Guanosine 3'-diphosphate 5'-triphosphate + H2O -> H+ + Phosphate + Guanosine 3',5'-bis(diphosphate)  (cytosol)
   Genes: NODE_545_length_1527_cov_2_199310_2

66. Hydroxymethylpyrimidine kinase (ATP), EC 2.7.1.49
   4-Amino-5-hydroxymethyl-2-methylpyrimidine + ATP -> 4-Amino-2-methyl-5-phosphomethylpyrimidine + ADP + H+  (cytosol)
   Genes: NODE_414_length_2395_cov_1_877912_2

67. Phosphomethylpyrimidine kinase, EC 2.7.4.7
   4-Amino-2-methyl-5-phosphomethylpyrimidine + ATP -> 2-Methyl-4-amino-5-hydroxymethylpyrimidine diphosphate + ADP  (cytosol)
   Genes: NODE_414_length_2395_cov_1_877912_2

68. Isochorismate synthase, EC 5.4.4.2
   Chorismate <-> Isochorismate  (cytosol)
   Genes: NODE_8_length_15551_cov_2_025139_8

69. 1-hydroxy-2-methyl-2-(E)-butenyl 4-diphosphate reductase (ipdp), EC 1.17.1.2
   1-hydroxy-2-methyl-2-(E)-butenyl 4-diphosphate + H+ + NADH -> H2O + Isopentenyl diphosphate + NAD+  (cytosol)
   Genes: NODE_15_length_11850_cov_2_233331_12 or NODE_456_length_2118_cov_1_537482_1

70. 3-methyl-2-oxobutanoate hydroxymethyltransferase, EC 2.1.2.11
   3-Methyl-2-oxobutanoate + H2O + 5,10-Methylenetetrahydrofolate -> 2-Dehydropantoate + 5,6,7,8-Tetrahydrofolate  (cytosol)
   Genes: NODE_394_length_2575_cov_2_038431_2 or NODE_45_length_8644_cov_1_919925_5

71. 2-dehydropantoate 2-reductase, EC 1.1.1.169
   2-Dehydropantoate + H+ + NADPH -> NADP+ + (R)-Pantoate  (cytosol)

72. NAD diphosphatase, EC 3.6.1.22, 3.6.1.9
   H2O + NAD+ -> AMP + 2 H+ + NMN  (cytosol)
   Genes: NODE_546_length_1520_cov_1_609841_2

73. Nicotinamide-nucleotide adenylyltransferase, EC 2.7.7.1, 2.7.7.18
   ATP + H+ + NMN -> NAD+ + Diphosphate  (cytosol)
   Genes: NODE_24_length_10325_cov_2_076600_5 or NODE_329_length_3034_cov_1_782212_3

74. NAD kinase, EC 2.7.1.23
   ATP + NAD+ -> ADP + H+ + NADP+  (cytosol)
   Genes: NODE_191_length_4726_cov_1_948161_2 or NODE_429_length_2290_cov_1_781292_2

75. NAD nucleosidase, EC 3.2.2.5, 3.2.2.6, 3.5.1.-
   H2O + NAD+ -> ADPribose + H+ + Nicotinamide  (cytosol)

76. NAD synthase (nh3), EC 6.3.1.5, 6.3.5.1
   ATP + Deamino-NAD+ + Ammonium -> AMP + H+ + NAD+ + Diphosphate  (cytosol)
   Genes: NODE_4_length_16663_cov_2_370855_10 or NODE_50_length_8369_cov_2_356971_2

77. Nmn hydrolysis, EC 3.1.3.-, 3.1.3.5
   H2O + NMN -> Phosphate + N Ribosylnicotinamide  (extracellular space)
   Genes: NODE_107_length_6430_cov_2_154730_6

78. Phosphopantothenoylcysteine decarboxylase, EC 4.1.1.36
   N-((R)-4-Phosphopantothenoyl)-L-cysteine + H+ -> CO2 + Pantetheine 4'-phosphate  (cytosol)

79. Pantetheine-phosphate adenylyltransferase, EC 2.7.7.3
   ATP + H+ + Pantetheine 4'-phosphate -> Dephospho-CoA + Diphosphate  (cytosol)

80. Dephospho-CoA kinase, EC 2.7.1.24
   ATP + Dephospho-CoA -> ADP + CoA + H+  (cytosol)

81. Quinolinate synthase, EC 2.5.1.72
   Dihydroxyacetone phosphate + Iminoaspartate -> 2 H2O + Phosphate + Quinolinate  (cytosol)
   Genes: NODE_525_length_1692_cov_1_143034_2

82. Nicotinate-nucleotide diphosphorylase (carboxylating), EC 2.4.2.19
   2 H+ + 5-Phospho-alpha-D-ribose 1-diphosphate + Quinolinate -> CO2 + Nicotinate D-ribonucleotide + Diphosphate  (cytosol)
   Genes: NODE_83_length_7229_cov_2_458194_8

83. Ribosylnicotinamide kinase, EC 2.7.1.22
   ATP + N Ribosylnicotinamide -> ADP + H+ + NMN  (cytosol)
   Genes: NODE_24_length_10325_cov_2_076600_5

Genes: NODE_197_length_4561_cov_2_187779_3, NODE_39_length_8905_cov_2_354214_6, NODE_122_length_6089_cov_2_460912_8, NODE_26_length_10061_cov_2_366587_10, NODE_35_length_9395_cov_2_489161_9, NODE_12_length_12909_cov_2_437578_13, NODE_173_length_5057_cov_2_412851_6, NODE_405_length_2502_cov_2_383505_2, NODE_283_length_3512_cov_2_098690_4, NODE_446_length_2171_cov_1_965138_2, NODE_15_length_11850_cov_2_233331_12, NODE_456_length_2118_cov_1_537482_1, NODE_402_length_2511_cov_1_835661_3, NODE_197_length_4561_cov_2_187779_1, NODE_26_length_10061_cov_2_366587_4, NODE_26_length_10061_cov_2_366587_5, NODE_216_length_4341_cov_2_334193_2, NODE_603_length_1173_cov_1_530109_2, NODE_106_length_6475_cov_2_594405_3, NODE_120_length_6151_cov_2_088080_2, NODE_118_length_6176_cov_2_162978_7, NODE_453_length_2133_cov_1_453307_3, NODE_412_length_2405_cov_1_665808_1, NODE_95_length_6869_cov_2_638251_3, NODE_460_length_2103_cov_1_496545_2, NODE_107_length_6430_cov_2_154730_7, NODE_545_length_1527_cov_2_199310_2, NODE_414_length_2395_cov_1_877912_2, NODE_121_length_6131_cov_2_575983_2, NODE_394_length_2575_cov_2_038431_4, NODE_8_length_15551_cov_2_025139_8, NODE_243_length_3857_cov_2_219048_2, NODE_241_length_3885_cov_1_512342_5, NODE_7_length_15561_cov_2_397055_6, NODE_394_length_2575_cov_2_038431_2, NODE_45_length_8644_cov_1_919925_5, NODE_546_length_1520_cov_1_609841_2, NODE_191_length_4726_cov_1_948161_2, NODE_429_length_2290_cov_1_781292_2, NODE_4_length_16663_cov_2_370855_10, NODE_50_length_8369_cov_2_356971_2, NODE_24_length_10325_cov_2_076600_5, NODE_329_length_3034_cov_1_782212_3, NODE_107_length_6430_cov_2_154730_6, NODE_83_length_7229_cov_2_458194_8, NODE_35_length_9395_cov_2_489161_10, NODE_161_length_5262_cov_2_170492_7, NODE_39_length_8905_cov_2_354214_9, NODE_184_length_4908_cov_2_141172_2, NODE_33_length_9565_cov_2_568613_3, NODE_43_length_8813_cov_2_637935_14, NODE_540_length_1570_cov_1_219692_2, NODE_423_length_2343_cov_1_364960_1, NODE_525_length_1692_cov_1_143034_2, NODE_64_length_7793_cov_2_107050_10, NODE_110_length_6400_cov_2_601297_4, NODE_330_length_3029_cov_2_242209_2, NODE_191_length_4726_cov_1_948161_4, NODE_466_length_2062_cov_2_352141_2

Subsystem: Cofactor and Prosthetic Group Biosynthesis